One subsystem of Eubacterium rectale ATCC 33656 (vivarium-collective/Rebekahs_Rotation_Project), a genome-scale metabolic model of Agathobacter rectalis ATCC 33656: 3 reactions and 2 genes.

1. Adenine Phosphoribosyltransferase, EC 2.4.2.7, 2.4.2.8
   Adenine + 5-Phospho-alpha-D-ribose 1-diphosphate → AMP + Diphosphate  (cytoplasm)
   Genes: 515619.16.peg.2220

2. Guanine Phosphoribosyltransferase, EC 2.4.2.22, 2.4.2.7, 2.4.2.8
   Guanine + 5-Phospho-alpha-D-ribose 1-diphosphate → GMP + Diphosphate  (cytoplasm)
   Genes: 515619.16.peg.482

3. Hypoxanthine Phosphoribosyltransferase (Hypoxanthine), EC 2.4.2.8
   Hypoxanthine + 5-Phospho-alpha-D-ribose 1-diphosphate → IMP + Diphosphate  (cytoplasm)
   Genes: 515619.16.peg.482

Subsystem: Nucleotide salvage pathway